Nitrogen metabolism - Candidatus Liberibacter asiaticus Ishi-1
KEGG pathway lat00910
Organism: Candidatus Liberibacter asiaticus Ishi-1 (Prokaryotes > Bacteria > Alphaproteobacteria > Liberibacter)
Derived from the reference map by orthology, which does not show that the pathway is active here.
Only part of this genome's gene assignments is listed here.
Class: Metabolism > Energy metabolism

Reactions:
  Ammonia => L-Glutamine. ATP + L-Glutamate + Ammonia <=> ADP + Orthophosphate + L-Glutamine (R00253, EC 6.3.1.2). Catalysed by glutamine synthetase: glnA (CGUJ_00340), glnA (CGUJ_01950).
  L-Glutamate <=> Ammonia. L-Glutamate + NAD+ + H2O <=> 2-Oxoglutarate + Ammonia + NADH + H+ (R00243, EC 1.4.1.2). Catalysed by glutamate dehydrogenase: CGUJ_02745.
  CO2 => HCO3-. HCO3- + H+ <=> CO2 + H2O (R10092, EC 4.2.1.1). Catalysed by carbonic anhydrase: CGUJ_02750.
